# De Novo Triacylglycerol Biosynthesis TG(18:3(9Z,12Z,15Z)/15:0/18:3(9Z,12Z,15Z)) (SMP0025630, PW026505)

Organism: Homo sapiens
Category: Metabolite Pathway / Metabolic

## Description
A triglyceride (TG, triacylglycerol, TAG, or triacylglyceride) is an ester derived from glycerol and three fatty acids. Triglycerides are the main constituents of body fat in humans and other animals, as well as vegetable fat. They are also present in the blood to enable the bidirectional transference of adipose fat and blood glucose from the liver, and are a major component of human skin oils. (Wikipedia) De novo biosynthesis of triglycerides is also known as the phosphatidic acid pathway, and it is mainly associated with the liver and adipose tissue. All membrane-localized enzymes are coloured dark green in the image. First, dihydroxyacetone phosphate (or glycerone phosphate) from glycolysis is used by the cytosolic enzyme glycerol-3-phosphate dehydrogenase [NAD(+)] to synthesize sn-glycerol 3-phosphate. Second, the mitochondrial outer membrane enzyme glycerol-3-phosphate acyltransferase esterifies an acyl-group to the sn-1 position of sn-glycerol 3-phosphate to form 1-acyl-sn-glycerol 3-phosphate (lysophosphatidic acid or LPA). The next three steps are localized to the endoplasmic reticulum membrane. The enzyme 1-acyl-sn-glycerol-3-phosphate acyltransferase converts LPA into phosphatidic acid (1,2-diacyl-sn-glycerol 3-phosphate) by esterifying an acyl-group to the sn-2 position of the glycerol backbone. Next, magnesium-dependent phosphatidate phosphatase catalyzes the conversion of phosphatidic acid into diacylglycerol. Last, the enzyme diacylglycerol O-acyltransferase synthesizes triacylglycerol from diacylglycerol and a fatty acyl-CoA.

## Steps
1. NADH + Dihydroxyacetone phosphate + Hydrogen Ion => NAD + Glycerol 3-phosphate; catalyst: Glycerol-3-phosphate dehydrogenase [NAD(+)], cytoplasmic (GPD1)
2. alpha-Linolenoyl-CoA + Glycerol 3-phosphate => Coenzyme A + LPA(18:3(9Z,12Z,15Z)/0:0); catalyst: Glycerol-3-phosphate acyltransferase 1, mitochondrial (GPAM)
3. Pentadecanoyl-CoA + LPA(18:3(9Z,12Z,15Z)/0:0) => Coenzyme A + PA(18:3(9Z,12Z,15Z)/15:0); catalyst: 1-acyl-sn-glycerol-3-phosphate acyltransferase alpha (AGPAT1)
4. PA(18:3(9Z,12Z,15Z)/15:0) + Water => DG(18:3(9Z,12Z,15Z)/15:0/0:0) + Phosphate; catalyst: Phosphatidate phosphatase LPIN1 (LPIN1)
5. DG(18:3(9Z,12Z,15Z)/15:0/0:0) + alpha-Linolenoyl-CoA => Coenzyme A + TG(18:3(9Z,12Z,15Z)/15:0/18:3(9Z,12Z,15Z)); catalyst: Diacylglycerol O-acyltransferase 1 (DGAT1)

## Linked pathways
Glycolysis via Dihydroxyacetone phosphate

## Proteins
Glycerol-3-phosphate acyltransferase 1, mitochondrial (GPAM, Q9HCL2); Glycerol-3-phosphate dehydrogenase [NAD(+)], cytoplasmic (GPD1, P21695); 1-acyl-sn-glycerol-3-phosphate acyltransferase alpha (AGPAT1, Q99943); Diacylglycerol O-acyltransferase 1 (DGAT1, O75907); Phosphatidate phosphatase LPIN1 (LPIN1, Q14693)

## Metabolites
Coenzyme A; DG(18:3(9Z,12Z,15Z)/15:0/0:0); Dihydroxyacetone phosphate; Glycerol 3-phosphate; Hydrogen Ion; LPA(18:3(9Z,12Z,15Z)/0:0); NAD; NADH; PA(18:3(9Z,12Z,15Z)/15:0); Pentadecanoyl-CoA; Phosphate; TG(18:3(9Z,12Z,15Z)/15:0/18:3(9Z,12Z,15Z)); Water; alpha-Linolenoyl-CoA

## References
PMID 18238778, PMID 21873652, PMID 16214399, PMID 8944226, PMID 24549054, PMID 7772607, PMID 14702039, PMID 17974005